Pathway: Biosynthesis of cofactors - Candidatus Liberibacter americanus
KEGG pathway lar01240
Organism: Candidatus Liberibacter americanus (Prokaryotes > Bacteria > Alphaproteobacteria > Liberibacter)
Derived from the reference map by orthology, which does not show that the pathway is active here.
Class: Pathway map

[Pyrimidine ribonucleotide biosynthesis, UMP => UDP/UTP,CDP/CTP (module M00052, complete in this genome)]
1. UMP <=> UDP. ATP + UMP <=> ADP + UDP (R00158, EC 2.7.4.22). Catalysed by uridylate kinase: pyrH (lam_183).
2. UDP <=> UTP. ATP + UDP <=> ADP + UTP (R00156, EC 2.7.4.6). Catalysed by nucleoside-diphosphate kinase: ndk (lam_304).
3. UTP => CTP. ATP + UTP + Ammonia <=> ADP + Orthophosphate + CTP (R00571, EC 6.3.4.2). Catalysed by CTP synthase: pyrG (lam_833). Alternatively: ATP + UTP + L-Glutamine + H2O <=> ADP + Orthophosphate + CTP + L-Glutamate (R00573, EC 6.3.4.2). Catalysed by CTP synthase: pyrG.
4. CTP <=> CDP. ATP + CDP <=> ADP + CTP (R00570, EC 2.7.4.6). Catalysed by nucleoside-diphosphate kinase: ndk.

[Coenzyme A biosynthesis, pantothenate => CoA (module M00120, complete in this genome)]
1. Pantothenate => D-4'-Phosphopantothenate. ATP + Pantothenate <=> ADP + D-4'-Phosphopantothenate (R03018, EC 2.7.1.33). Catalysed by type I pantothenate kinase: coaA (lam_636).
2. D-4'-Phosphopantothenate => (R)-4'-Phosphopantothenoyl-L-cysteine. CTP + D-4'-Phosphopantothenate + L-Cysteine <=> CMP + Diphosphate + (R)-4'-Phosphopantothenoyl-L-cysteine (R04231, EC 6.3.2.5). Catalysed by phosphopantothenoylcysteine decarboxylase / phosphopantothenate---cysteine ligase: dfp (lam_763).
3. (R)-4'-Phosphopantothenoyl-L-cysteine => Pantetheine 4'-phosphate. (R)-4'-Phosphopantothenoyl-L-cysteine <=> Pantetheine 4'-phosphate + CO2 (R03269, EC 4.1.1.36). Catalysed by phosphopantothenoylcysteine decarboxylase / phosphopantothenate---cysteine ligase: dfp.
4. Pantetheine 4'-phosphate => Dephospho-CoA. ATP + Pantetheine 4'-phosphate <=> Diphosphate + Dephospho-CoA (R03035, EC 2.7.7.3). Catalysed by pantetheine-phosphate adenylyltransferase: coaD (lam_425).
5. Dephospho-CoA => CoA. ATP + Dephospho-CoA <=> ADP + CoA (R00130, EC 2.7.1.24). Catalysed by dephospho-CoA kinase: coaE (lam_141).

[Biotin biosynthesis, pimeloyl-ACP/CoA => biotin (module M00123, complete in this genome)]
1. Pimeloyl-[acyl-carrier protein] => 8-Amino-7-oxononanoate. Pimeloyl-[acyl-carrier protein] + L-Alanine <=> 8-Amino-7-oxononanoate + Acyl-carrier protein + CO2 (R10124, EC 2.3.1.47). Catalysed by 8-amino-7-oxononanoate synthase: bioF (lam_116).
2. New starting compound: Pimeloyl-CoA => 8-Amino-7-oxononanoate. Pimeloyl-CoA + L-Alanine <=> 8-Amino-7-oxononanoate + CoA + CO2 (R03210, EC 2.3.1.47). Catalysed by 8-amino-7-oxononanoate synthase: bioF.
3. 8-Amino-7-oxononanoate => 7,8-Diaminononanoate. S-Adenosyl-L-methionine + 8-Amino-7-oxononanoate <=> S-Adenosyl-4-methylthio-2-oxobutanoate + 7,8-Diaminononanoate (R03231, EC 2.6.1.62). Catalysed by adenosylmethionine---8-amino-7-oxononanoate aminotransferase: bioA (lam_118).
4. 7,8-Diaminononanoate => Dethiobiotin. ATP + 7,8-Diaminononanoate + CO2 <=> ADP + Orthophosphate + Dethiobiotin (R03182, EC 6.3.3.3). Catalysed by dethiobiotin synthetase: bioD (lam_117).
5. Dethiobiotin => Biotin. Dethiobiotin + Sulfur donor + 2 S-Adenosyl-L-methionine + 2 e- + 2 H+ <=> Biotin + 2 L-Methionine + 2 5'-Deoxyadenosine (R01078, EC 2.8.1.6). Catalysed by biotin synthase: bioB (lam_115).

[Adenine ribonucleotide biosynthesis, IMP => ADP,ATP (module M00049, complete in this genome)]
1. IMP => N6-(1,2-Dicarboxyethyl)-AMP. GTP + IMP + L-Aspartate <=> GDP + Orthophosphate + N6-(1,2-Dicarboxyethyl)-AMP (R01135, EC 6.3.4.4). Catalysed by adenylosuccinate synthase: purA (lam_1036).
2. N6-(1,2-Dicarboxyethyl)-AMP => AMP. N6-(1,2-Dicarboxyethyl)-AMP <=> Fumarate + AMP (R01083, EC 4.3.2.2). Catalysed by adenylosuccinate lyase: purB (lam_801).
3. AMP => ADP. ATP + AMP <=> 2 ADP (R00127, EC 2.7.4.3). Catalysed by adenylate kinase: adk (lam_922).
4. ADP => ATP. ATP + NDP <=> ADP + Nucleoside triphosphate (R00331, EC 2.7.4.6). Catalysed by nucleoside-diphosphate kinase: ndk.

[Lipoic acid biosynthesis, plants and bacteria, octanoyl-ACP => dihydrolipoyl-E2/H (module M00881, complete in this genome)]
1. Octanoyl-[acp] => [Lipoyl-carrier protein E2]-N6-octanoyl-L-lysine. Octanoyl-[acp] + Lipoyl-carrier protein E2 <=> [Lipoyl-carrier protein E2]-N6-octanoyl-L-lysine + Acyl-carrier protein (R12427, EC 2.3.1.181). Catalysed by lipoyl(octanoyl) transferase: lipB (lam_429).
2. [Lipoyl-carrier protein E2]-N6-octanoyl-L-lysine => Enzyme N6-(dihydrolipoyl)lysine. [Lipoyl-carrier protein E2]-N6-octanoyl-L-lysine + [Fe-S] cluster scaffold protein carrying a [4Fe-4S]2+ cluster + 2 S-Adenosyl-L-methionine + 2 Reduced [2Fe-2S] ferredoxin + 8 H+ <=> Enzyme N6-(dihydrolipoyl)lysine + [Fe-S] cluster scaffold protein + 2 Hydrogen sulfide + 4 Fe2+ + 2 L-Methionine + 2 5'-Deoxyadenosine + 2 Oxidized [2Fe-2S] ferredoxin (R12423, EC 2.8.1.8). Catalysed by lipoyl synthase: lipA (lam_316).
3. From the substrate of step 1: Octanoyl-[acp] => [Glycine cleavage system H]-N6-octanoyl-L-lysine. Octanoyl-[acp] + Glycine cleavage system H <=> [Glycine cleavage system H]-N6-octanoyl-L-lysine + Acyl-carrier protein (R12428, EC 2.3.1.181). Catalysed by lipoyl(octanoyl) transferase: lipB.
4. [Glycine cleavage system H]-N6-octanoyl-L-lysine => Dihydrolipoylprotein. [Glycine cleavage system H]-N6-octanoyl-L-lysine + [Fe-S] cluster scaffold protein carrying a [4Fe-4S]2+ cluster + 2 S-Adenosyl-L-methionine + 2 Reduced [2Fe-2S] ferredoxin + 8 H+ <=> Dihydrolipoylprotein + [Fe-S] cluster scaffold protein + 2 Hydrogen sulfide + 4 Fe2+ + 2 L-Methionine + 2 5'-Deoxyadenosine + 2 Oxidized [2Fe-2S] ferredoxin (R12424, EC 2.8.1.8). Catalysed by lipoyl synthase: lipA.

[Glutathione biosynthesis, glutamate => glutathione (module M00118, complete in this genome)]
1. L-Glutamate => gamma-L-Glutamyl-L-cysteine. ATP + L-Glutamate + L-Cysteine <=> ADP + Orthophosphate + gamma-L-Glutamyl-L-cysteine (R00894, EC 6.3.2.2). Catalysed by glutamate---cysteine ligase: gshA (lam_813).
2. gamma-L-Glutamyl-L-cysteine => Glutathione. ATP + gamma-L-Glutamyl-L-cysteine + Glycine <=> ADP + Orthophosphate + Glutathione (R00497, EC 6.3.2.3). Catalysed by glutathione synthase: rimK (lam_038).

[Riboflavin biosynthesis, plants and bacteria, GTP => riboflavin/FMN/FAD (module M00125, partly present)]
1. GTP => 2,5-Diamino-6-(5-phospho-D-ribosylamino)pyrimidin-4(3H)-one. GTP + 4 H2O <=> Formate + 2,5-Diamino-6-(5-phospho-D-ribosylamino)pyrimidin-4(3H)-one + 2 Orthophosphate (R00425, EC 3.5.4.25). Catalysed by 3,4-dihydroxy 2-butanone 4-phosphate synthase / GTP cyclohydrolase II: ribB (lam_287).
2. 2,5-Diamino-6-(5-phospho-D-ribosylamino)pyrimidin-4(3H)-one => 5-Amino-6-(5'-phosphoribosylamino)uracil. 2,5-Diamino-6-(5-phospho-D-ribosylamino)pyrimidin-4(3H)-one + H2O <=> 5-Amino-6-(5'-phosphoribosylamino)uracil + Ammonia (R03459, EC 3.5.4.26). Catalysed by diaminohydroxyphosphoribosylaminopyrimidine deaminase / 5-amino-6-(5-phosphoribosylamino)uracil reductase: ribD (lam_330).
3. 5-Amino-6-(5'-phosphoribosylamino)uracil => 5-Amino-6-(5'-phospho-D-ribitylamino)uracil. 5-Amino-6-(5'-phospho-D-ribitylamino)uracil + NADP+ <=> 5-Amino-6-(5'-phosphoribosylamino)uracil + NADPH + H+ (R03458, EC 1.1.1.193). Catalysed by diaminohydroxyphosphoribosylaminopyrimidine deaminase / 5-amino-6-(5-phosphoribosylamino)uracil reductase: ribD.
4. 5-Amino-6-(5'-phospho-D-ribitylamino)uracil => 5-Amino-6-(1-D-ribitylamino)uracil. Reaction R07280. No gene is listed for this step.
5. New starting compound: D-Ribulose 5-phosphate => L-3,4-Dihydroxybutan-2-one 4-phosphate. D-Ribulose 5-phosphate <=> L-3,4-Dihydroxybutan-2-one 4-phosphate + Formate (R07281, EC 4.1.99.12). Catalysed by 3,4-dihydroxy 2-butanone 4-phosphate synthase: ribB.
6. 5-Amino-6-(1-D-ribitylamino)uracil + L-3,4-Dihydroxybutan-2-one 4-phosphate => 6,7-Dimethyl-8-(D-ribityl)lumazine. 5-Amino-6-(1-D-ribitylamino)uracil + L-3,4-Dihydroxybutan-2-one 4-phosphate <=> 6,7-Dimethyl-8-(D-ribityl)lumazine + 2 H2O + Orthophosphate (R04457, EC 2.5.1.78). Catalysed by 6,7-dimethyl-8-ribityllumazine synthase: ribH (lam_332).
7. 6,7-Dimethyl-8-(D-ribityl)lumazine => Riboflavin. 2 6,7-Dimethyl-8-(D-ribityl)lumazine <=> Riboflavin + 5-Amino-6-(1-D-ribitylamino)uracil (R00066, EC 2.5.1.9). Catalysed by riboflavin synthase: ribC (lam_331).
8. Riboflavin => FMN. ATP + Riboflavin <=> ADP + FMN (R00549, EC 2.7.1.26). Catalysed by riboflavin kinase / FMN adenylyltransferase: ribF (lam_557).
9. FMN => FAD. ATP + FMN <=> Diphosphate + FAD (R00161, EC 2.7.7.2). Catalysed by riboflavin kinase / FMN adenylyltransferase: ribF.

[Heme biosynthesis, plants and bacteria, glutamate => heme (module M00121, partly present)]
1. L-Glutamate => L-Glutamyl-tRNA(Glu). tRNA(Glu) + L-Glutamate + ATP <=> L-Glutamyl-tRNA(Glu) + Diphosphate + AMP (R05578, EC 6.1.1.17). Catalysed by glutamyl-tRNA synthetase: glnS (lam_630).
2. L-Glutamyl-tRNA(Glu) => (S)-4-Amino-5-oxopentanoate. Reaction R04109. No gene is listed for this step.
3. (S)-4-Amino-5-oxopentanoate => 5-Aminolevulinate. Reaction R02272. No gene is listed for this step.
4. 5-Aminolevulinate => Porphobilinogen. 2 5-Aminolevulinate <=> Porphobilinogen + 2 H2O (R00036, EC 4.2.1.24). Catalysed by porphobilinogen synthase: hemB (lam_326).
5. Porphobilinogen => Hydroxymethylbilane. 4 Porphobilinogen + H2O <=> Hydroxymethylbilane + 4 Ammonia (R00084, EC 2.5.1.61). Catalysed by hydroxymethylbilane synthase: hemC (lam_783).
6. Hydroxymethylbilane => Uroporphyrinogen III. Hydroxymethylbilane <=> Uroporphyrinogen III + H2O (R03165, EC 4.2.1.75). Catalysed by uroporphyrinogen-III synthase: hemD (lam_784).
7. Uroporphyrinogen III => Coproporphyrinogen III. Uroporphyrinogen III <=> Coproporphyrinogen III + 4 CO2 (R03197, EC 4.1.1.37). Catalysed by uroporphyrinogen decarboxylase: hemE (lam_143).
8. Coproporphyrinogen III => Protoporphyrinogen IX. Coproporphyrinogen III + Oxygen <=> Protoporphyrinogen IX + 2 CO2 + 2 H2O (R03220, EC 1.3.3.3). Catalysed by coproporphyrinogen III oxidase: hemF (lam_704).
9. Protoporphyrinogen IX => Protoporphyrin. Protoporphyrinogen IX + 3 Acceptor <=> Protoporphyrin + 3 Reduced acceptor (R12605, EC 1.3.99.-). Catalysed by protoporphyrinogen IX oxidase: lam_144.
10. Protoporphyrin => Heme. Protoporphyrin + Fe2+ <=> Heme + 2 H+ (R00310, EC 4.98.1.1). Catalysed by protoporphyrin/coproporphyrin ferrochelatase: hemH (lam_437).

[Pimeloyl-ACP biosynthesis, BioC-BioH pathway, malonyl-ACP => pimeloyl-ACP (module M00572, partly present)]
1. Malonyl-[acyl-carrier protein] => Malonyl-[acp] methyl ester. Reaction R09543. No gene is listed for this step.
2. Malonyl-[acp] methyl ester => 3-Ketoglutaryl-[acp] methyl ester. Malonyl-[acp] methyl ester + Malonyl-[acyl-carrier protein] <=> 3-Ketoglutaryl-[acp] methyl ester + CO2 + Acyl-carrier protein (R10115, EC 2.3.1.179, 2.3.1.41). Catalysed by 3-oxoacyl-[acyl-carrier-protein] synthase I: fabB (lam_090); 3-oxoacyl-[acyl-carrier-protein] synthase II: fabB (lam_893).
3. 3-Ketoglutaryl-[acp] methyl ester => 3-Hydroxyglutaryl-[acp] methyl ester. 3-Ketoglutaryl-[acp] methyl ester + NADPH + H+ <=> 3-Hydroxyglutaryl-[acp] methyl ester + NADP+ (R10116, EC 1.1.1.100). Catalysed by 3-oxoacyl-[acyl-carrier protein] reductase: lam_895.
4. 3-Hydroxyglutaryl-[acp] methyl ester => Enoylglutaryl-[acp] methyl ester. 3-Hydroxyglutaryl-[acp] methyl ester <=> Enoylglutaryl-[acp] methyl ester + H2O (R10117, EC 4.2.1.59). Catalysed by 3-hydroxyacyl-[acyl-carrier-protein] dehydratase: fabA (lam_190).
5. Enoylglutaryl-[acp] methyl ester => Glutaryl-[acp] methyl ester. Enoylglutaryl-[acp] methyl ester + NADPH + H+ <=> Glutaryl-[acp] methyl ester + NADP+ (R10118, EC 1.3.1.10). Catalysed by enoyl-[acyl-carrier protein] reductase I: fabI (lam_091), fabI (lam_815).
6. Glutaryl-[acp] methyl ester => 3-Ketopimeloyl-[acp] methyl ester. Glutaryl-[acp] methyl ester + Malonyl-[acyl-carrier protein] <=> 3-Ketopimeloyl-[acp] methyl ester + CO2 + Acyl-carrier protein (R10119, EC 2.3.1.179, 2.3.1.41). Catalysed by 3-oxoacyl-[acyl-carrier-protein] synthase I: fabB; 3-oxoacyl-[acyl-carrier-protein] synthase II: fabB.
7. 3-Ketopimeloyl-[acp] methyl ester => 3-Hydroxypimeloyl-[acp] methyl ester. 3-Ketopimeloyl-[acp] methyl ester + NADPH + H+ <=> 3-Hydroxypimeloyl-[acp] methyl ester + NADP+ (R10120, EC 1.1.1.100). Catalysed by 3-oxoacyl-[acyl-carrier protein] reductase: lam_895.
8. 3-Hydroxypimeloyl-[acp] methyl ester => Enoylpimeloyl-[acp] methyl ester. 3-Hydroxypimeloyl-[acp] methyl ester <=> Enoylpimeloyl-[acp] methyl ester + H2O (R10121, EC 4.2.1.59). Catalysed by 3-hydroxyacyl-[acyl-carrier-protein] dehydratase: fabA.
9. Enoylpimeloyl-[acp] methyl ester => Pimeloyl-[acyl-carrier protein] methyl ester. Enoylpimeloyl-[acp] methyl ester + NADPH + H+ <=> Pimeloyl-[acyl-carrier protein] methyl ester + NADP+ (R10122, EC 1.3.1.10). Catalysed by enoyl-[acyl-carrier protein] reductase I: fabI.
10. Pimeloyl-[acyl-carrier protein] methyl ester => Pimeloyl-[acyl-carrier protein]. Reaction R09725. No gene is listed for this step.

[Tetrahydrofolate biosynthesis, mediated by ribA and trpF, GTP => THF (module M00840, partly present)]
1. GTP => 2,5-Diamino-6-(5-phospho-D-ribosylamino)pyrimidin-4(3H)-one. Reaction R00425 (ribB), as in step 1 of module M00125.
2. 2,5-Diamino-6-(5-phospho-D-ribosylamino)pyrimidin-4(3H)-one => Dihydroneopterin phosphate. Reaction R11072. No gene is listed for this step.
3. Dihydroneopterin phosphate => 7,8-Dihydroneopterin. Reaction R04621. No gene is listed for this step.
4. 7,8-Dihydroneopterin => 6-(Hydroxymethyl)-7,8-dihydropterin. 7,8-Dihydroneopterin <=> Glycolaldehyde + 6-(Hydroxymethyl)-7,8-dihydropterin (R03504, EC 4.1.2.25). Catalysed by 7,8-dihydroneopterin aldolase/epimerase/oxygenase: folB (lam_594).
5. 6-(Hydroxymethyl)-7,8-dihydropterin => 6-Hydroxymethyl-7,8-dihydropterin diphosphate. ATP + 6-(Hydroxymethyl)-7,8-dihydropterin <=> AMP + 6-Hydroxymethyl-7,8-dihydropterin diphosphate (R03503, EC 2.7.6.3). Catalysed by 2-amino-4-hydroxy-6-hydroxymethyldihydropteridine diphosphokinase: folK (lam_595).
6. From the product of step 4: 6-(Hydroxymethyl)-7,8-dihydropterin => Dihydropteroate. 6-(Hydroxymethyl)-7,8-dihydropterin + 4-Aminobenzoate <=> Dihydropteroate + H2O (R03066, EC 2.5.1.15). Catalysed by dihydropteroate synthase: folP (lam_593).
7. From the product of step 5: 6-Hydroxymethyl-7,8-dihydropterin diphosphate => Dihydropteroate. 6-Hydroxymethyl-7,8-dihydropterin diphosphate + 4-Aminobenzoate <=> Diphosphate + Dihydropteroate (R03067, EC 2.5.1.15). Catalysed by dihydropteroate synthase: folP.
8. Dihydropteroate => Dihydrofolate. ATP + Dihydropteroate + L-Glutamate <=> ADP + Orthophosphate + Dihydrofolate (R02237, EC 6.3.2.12, 6.3.2.17). Catalysed by dihydrofolate synthase / folylpolyglutamate synthase: folC (lam_135).
9. Dihydrofolate <=> Tetrahydrofolate. Tetrahydrofolate + NAD+ <=> Dihydrofolate + NADH + H+ (R00936, EC 1.5.1.3). Catalysed by dihydrofolate reductase: folA (lam_747). Alternatively: Tetrahydrofolate + NADP+ <=> Dihydrofolate + NADPH + H+ (R00939, EC 1.5.1.3). Catalysed by dihydrofolate reductase: folA.

[De novo pyrimidine biosynthesis, glutamine (+ PRPP) => UMP (module M00051, partly present)]
1. L-Glutamine => Carbamoyl phosphate. 2 ATP + L-Glutamine + HCO3- + H2O <=> 2 ADP + Orthophosphate + L-Glutamate + Carbamoyl phosphate (R00575, EC 6.3.5.5). Catalysed by carbamoyl-phosphate synthase large subunit: carB (lam_068); carbamoyl-phosphate synthase small subunit: carA (lam_048).
2. Carbamoyl phosphate => N-Carbamoyl-L-aspartate. Carbamoyl phosphate + L-Aspartate <=> Orthophosphate + N-Carbamoyl-L-aspartate (R01397, EC 2.1.3.2). Catalysed by aspartate carbamoyltransferase catalytic subunit: pyrB (lam_382).
3. N-Carbamoyl-L-aspartate => (S)-Dihydroorotate. (S)-Dihydroorotate + H2O <=> N-Carbamoyl-L-aspartate (R01993, EC 3.5.2.3). Catalysed by dihydroorotase: pyrC (lam_381), pyrC (lam_714).
4. (S)-Dihydroorotate => Orotate. (S)-Dihydroorotate + Quinone <=> Orotate + Hydroquinone (R01868, EC 1.3.5.2). Catalysed by dihydroorotate dehydrogenase: pyrD (lam_063).
5. Orotate + 5-Phospho-alpha-D-ribose 1-diphosphate => Orotidine 5'-phosphate. Orotidine 5'-phosphate + Diphosphate <=> Orotate + 5-Phospho-alpha-D-ribose 1-diphosphate (R01870, EC 2.4.2.10). Catalysed by orotate phosphoribosyltransferase: pyrE (lam_713).
6. Orotidine 5'-phosphate => UMP. Orotidine 5'-phosphate <=> UMP + CO2 (R00965, EC 4.1.1.23). Catalysed by orotidine-5'-phosphate decarboxylase: pyrF (lam_080).

[Ubiquinone biosynthesis, prokaryotes, chorismate (+ polyprenyl-PP) => ubiquinol (module M00117, partly present)]
1. Chorismate <=> 4-Hydroxybenzoate. Reaction R01302. No gene is listed for this step.
2. 4-Hydroxybenzoate + all-trans-Polyprenyl diphosphate => 4-Hydroxy-3-polyprenylbenzoate. all-trans-Polyprenyl diphosphate + 4-Hydroxybenzoate <=> 4-Hydroxy-3-polyprenylbenzoate + Diphosphate (R05000, EC 2.5.1.39). Catalysed by 4-hydroxybenzoate polyprenyltransferase: ubiA (lam_435).
3. 4-Hydroxy-3-polyprenylbenzoate => 2-Polyprenylphenol. Reaction R04985. No gene is listed for this step.
4. 2-Polyprenylphenol => 2-Polyprenyl-6-hydroxyphenol. Reaction R08768. No gene is listed for this step.
5. 2-Polyprenyl-6-hydroxyphenol => 2-Polyprenyl-6-methoxyphenol. 2-Polyprenyl-6-hydroxyphenol + S-Adenosyl-L-methionine <=> 2-Polyprenyl-6-methoxyphenol + S-Adenosyl-L-homocysteine (R08769, EC 2.1.1.222). Catalysed by 2-polyprenyl-6-hydroxyphenyl methylase / 3-demethylubiquinone-9 3-methyltransferase: ubiG (lam_582).
6. 2-Polyprenyl-6-methoxyphenol => 2-Methoxy-6-all-trans-polyprenyl-1,4-benzoquinol. 2-Polyprenyl-6-methoxyphenol + Oxygen <=> 2-Methoxy-6-all-trans-polyprenyl-1,4-benzoquinol + H2O (R12658, EC 1.14.13.-). Catalysed by 2-octaprenyl-6-methoxyphenol hydroxylase: ubiH (lam_552).
7. 2-Methoxy-6-all-trans-polyprenyl-1,4-benzoquinol => 5-Methoxy-2-methyl-3-(all-trans-polyprenyl)benzene-1,4-diol. S-Adenosyl-L-methionine + 2-Methoxy-6-all-trans-polyprenyl-1,4-benzoquinol <=> S-Adenosyl-L-homocysteine + 5-Methoxy-2-methyl-3-(all-trans-polyprenyl)benzene-1,4-diol (R09737, EC 2.1.1.201). Catalysed by demethylmenaquinone methyltransferase / 2-methoxy-6-polyprenyl-1,4-benzoquinol methylase: ubiE (lam_1046).
8. 5-Methoxy-2-methyl-3-(all-trans-polyprenyl)benzene-1,4-diol => 3-Demethylubiquinol. Reaction R12067. No gene is listed for this step.
9. 3-Demethylubiquinol => Ubiquinol. S-Adenosyl-L-methionine + 3-Demethylubiquinol <=> S-Adenosyl-L-homocysteine + Ubiquinol (R12657, EC 2.1.1.64). Catalysed by 2-polyprenyl-6-hydroxyphenyl methylase / 3-demethylubiquinone-9 3-methyltransferase: ubiG.

[Pyridoxal phosphate biosynthesis, erythrose-4P => pyridoxal-P (module M00124, partly present)]
1. D-Erythrose 4-phosphate <=> 4-Phospho-D-erythronate. Reaction R01825. No gene is listed for this step.
2. 4-Phospho-D-erythronate <=> 2-Oxo-3-hydroxy-4-phosphobutanoate. Reaction R04210. No gene is listed for this step.
3. 2-Oxo-3-hydroxy-4-phosphobutanoate <=> O-Phospho-4-hydroxy-L-threonine. O-Phospho-4-hydroxy-L-threonine + 2-Oxoglutarate <=> 2-Oxo-3-hydroxy-4-phosphobutanoate + L-Glutamate (R05085, EC 2.6.1.52). Catalysed by phosphoserine aminotransferase: serC (lam_449).
4. O-Phospho-4-hydroxy-L-threonine => 2-Amino-3-oxo-4-phosphonooxybutyrate. O-Phospho-4-hydroxy-L-threonine + NAD+ <=> 2-Amino-3-oxo-4-phosphonooxybutyrate + NADH + H+ (R05681, EC 1.1.1.262). Catalysed by 4-hydroxythreonine-4-phosphate dehydrogenase: pdxA (lam_297).
5. 2-Amino-3-oxo-4-phosphonooxybutyrate => 3-Amino-2-oxopropyl phosphate. 2-Amino-3-oxo-4-phosphonooxybutyrate <=> 3-Amino-2-oxopropyl phosphate + CO2 (R07406, EC 1.1.1.262). Catalysed by 4-hydroxythreonine-4-phosphate dehydrogenase: pdxA.
6. 3-Amino-2-oxopropyl phosphate => Pyridoxine phosphate. 3-Amino-2-oxopropyl phosphate + 1-Deoxy-D-xylulose 5-phosphate <=> Pyridoxine phosphate + Orthophosphate + 2 H2O (R05838, EC 2.6.99.2). Catalysed by pyridoxine 5-phosphate synthase: pdxJ (lam_067).
7. Pyridoxine phosphate => Pyridoxal phosphate. Pyridoxine phosphate + Oxygen <=> Hydrogen peroxide + Pyridoxal phosphate (R00278, EC 1.4.3.5). Catalysed by pyridoxamine 5'-phosphate oxidase: pdxH (lam_814).

[C1-unit interconversion, prokaryotes (module M00140, partly present)]
1. Tetrahydrofolate => 5,10-Methylenetetrahydrofolate. 5,10-Methylenetetrahydrofolate + Glycine + H2O <=> Tetrahydrofolate + L-Serine (R00945, EC 2.1.2.1). Catalysed by glycine hydroxymethyltransferase: glyA (lam_329).
2. 5,10-Methylenetetrahydrofolate <=> 5,10-Methenyltetrahydrofolate. 5,10-Methylenetetrahydrofolate + NADP+ <=> 5,10-Methenyltetrahydrofolate + NADPH (R01220, EC 1.5.1.5). Catalysed by methylenetetrahydrofolate dehydrogenase (NADP+) / methenyltetrahydrofolate cyclohydrolase: folD (lam_402).
3. 5,10-Methenyltetrahydrofolate <=> 10-Formyltetrahydrofolate. 5,10-Methenyltetrahydrofolate + H2O <=> 10-Formyltetrahydrofolate + H+ (R01655, EC 3.5.4.9). Catalysed by methylenetetrahydrofolate dehydrogenase (NADP+) / methenyltetrahydrofolate cyclohydrolase: folD.
4. 10-Formyltetrahydrofolate => Tetrahydrofolate. Reaction R00943. No gene is listed for this step.

[Further reactions]
Demethylmenaquinol => Menaquinol. Demethylmenaquinol + S-Adenosyl-L-methionine <=> Menaquinol + S-Adenosyl-L-homocysteine (R09736, EC 2.1.1.163). Catalysed by demethylmenaquinone methyltransferase / 2-methoxy-6-polyprenyl-1,4-benzoquinol methylase: ubiE.
Coproporphyrin III => Fe-coproporphyrin III. Fe-coproporphyrin III + 2 H+ <=> Coproporphyrin III + Fe2+ (R11329, EC 4.99.1.9). Catalysed by protoporphyrin/coproporphyrin ferrochelatase: hemH.
Nicotinate D-ribonucleotide => Deamino-NAD+. ATP + Nicotinate D-ribonucleotide <=> Diphosphate + Deamino-NAD+ (R03005, EC 2.7.7.18). Catalysed by nicotinate-nucleotide adenylyltransferase: nadD (lam_017).
Deamino-NAD+ => NAD+. ATP + Deamino-NAD+ + Ammonia <=> AMP + Diphosphate + NAD+ (R00189, EC 6.3.1.5). Catalysed by NAD+ synthase: nadE (lam_602).
Glycine => 5-Aminolevulinate. Succinyl-CoA + Glycine <=> 5-Aminolevulinate + CoA + CO2 (R00830, EC 2.3.1.37). Catalysed by 5-aminolevulinate synthase: bioF (lam_1026).
Thiamine => Thiamin diphosphate. ATP + Thiamine <=> AMP + Thiamin diphosphate (R00619, EC 2.7.6.2). Catalysed by thiamine pyrophosphokinase: tHI80 (lam_708).
8-Amino-7-(carboxyamino)nonanoate => Dethiobiotin. 8-Amino-7-(carboxyamino)nonanoate + ATP <=> Dethiobiotin + ADP + Orthophosphate (R12934, EC 6.3.3.3). Catalysed by dethiobiotin synthetase: bioD.
Chorismate => 4-Amino-4-deoxychorismate. Chorismate + L-Glutamine <=> 4-Amino-4-deoxychorismate + L-Glutamate (R01716, EC 2.6.1.85). Catalysed by para-aminobenzoate synthetase component I: trpE (lam_440).
Heme => Heme O. Heme + H2O + trans,trans-Farnesyl diphosphate <=> Heme O + Diphosphate (R07411, EC 2.5.1.141). Catalysed by heme o synthase: cyoE (lam_286).
GTP => 7,8-Dihydroneopterin 3'-triphosphate. GTP + H2O <=> 7,8-Dihydroneopterin 3'-triphosphate + Formate (R00424, EC 3.5.4.16). Catalysed by GTP cyclohydrolase IA: folE (lam_519).
7,8-Dihydroneopterin 3'-triphosphate => 6-Pyruvoyltetrahydropterin. 7,8-Dihydroneopterin 3'-triphosphate <=> 6-Pyruvoyltetrahydropterin + Triphosphate (R04286, EC 4.2.3.12). Catalysed by 6-pyruvoyltetrahydropterin/6-carboxytetrahydropterin synthase: lam_787.
NAD+ => NADP+. ATP + NAD+ <=> ADP + NADP+ (R00104, EC 2.7.1.23). Catalysed by NAD+ kinase: lam_205.
Dihydrofolate <=> Folate. Dihydrofolate + NAD+ <=> Folate + NADH + H+ (R02235, EC 1.5.1.3). Catalysed by dihydrofolate reductase: folA.
Folate => Tetrahydrofolate. Tetrahydrofolate + 2 NAD+ <=> Folate + 2 NADH + 2 H+ (R00937, EC 1.5.1.3). Catalysed by dihydrofolate reductase: folA.
Tetrahydrofolate <=> THF-L-glutamate. ATP + Tetrahydrofolate + L-Glutamate <=> ADP + Orthophosphate + THF-L-glutamate (R00942, EC 6.3.2.17). Catalysed by dihydrofolate synthase / folylpolyglutamate synthase: folC.
Folate => Tetrahydrofolate. Tetrahydrofolate + 2 NADP+ <=> Folate + 2 NADPH + 2 H+ (R00940, EC 1.5.1.3). Catalysed by dihydrofolate reductase: folA.
Dihydrofolate <=> Folate. Dihydrofolate + NADP+ <=> Folate + NADPH + H+ (R02236, EC 1.5.1.3). Catalysed by dihydrofolate reductase: folA.
Enzyme N6-(dihydrolipoyl)lysine <=> Enzyme N6-(lipoyl)lysine. Enzyme N6-(dihydrolipoyl)lysine + NAD+ <=> Enzyme N6-(lipoyl)lysine + NADH + H+ (R07618, EC 1.8.1.4). Catalysed by dihydrolipoyl dehydrogenase: lpd (lam_317), lpd (lam_768).
L-Methionine => S-Adenosyl-L-methionine. Orthophosphate + Diphosphate + S-Adenosyl-L-methionine <=> ATP + L-Methionine + H2O (R00177, EC 2.5.1.6). Catalysed by S-adenosylmethionine synthetase: metK (lam_052).
Nicotinate => Nicotinate D-ribonucleotide. Nicotinate D-ribonucleotide + Diphosphate + ADP + Orthophosphate <=> Nicotinate + 5-Phospho-alpha-D-ribose 1-diphosphate + ATP + H2O + H+ (R01724, EC 6.3.4.21). Catalysed by nicotinate phosphoribosyltransferase: pncB (lam_082).
L-Cysteine => [Enzyme]-S-sulfanylcysteine. [Enzyme]-cysteine + L-Cysteine <=> [Enzyme]-S-sulfanylcysteine + L-Alanine (R07460, EC 2.8.1.7). Catalysed by cysteine desulfurase: nifS (lam_628).
7,8-Dihydrobiopterin => Tetrahydrobiopterin. Tetrahydrobiopterin + NADP+ <=> 7,8-Dihydrobiopterin + NADPH + H+ (R11765, EC 1.5.1.3). Catalysed by dihydrofolate reductase: folA.
THF-polyglutamate <=> THF-polyglutamate. ATP + THF-polyglutamate(n) + L-Glutamate <=> ADP + Orthophosphate + THF-polyglutamate(n+1) (R04241, EC 6.3.2.17). Catalysed by dihydrofolate synthase / folylpolyglutamate synthase: folC.

[Modules complete in this genome]
Adenine ribonucleotide biosynthesis, IMP => ADP,ATP (M00049)
Pyrimidine ribonucleotide biosynthesis, UMP => UDP/UTP,CDP/CTP (M00052)
Glutathione biosynthesis, glutamate => glutathione (M00118)
Coenzyme A biosynthesis, pantothenate => CoA (M00120)
Biotin biosynthesis, pimeloyl-ACP/CoA => biotin (M00123)
Lipoic acid biosynthesis, plants and bacteria, octanoyl-ACP => dihydrolipoyl-E2/H (M00881)
